Cardiolipin Biosynthesis CL(18:2(9Z,12Z)/20:4(5Z,8Z,11Z,14Z)/16:0/18:2(9Z,11Z)) (PW251672)

Organism: Homo sapiens
Category: Metabolic

Summary
Cardiolipin (CL) is an important component of the inner mitochondrial membrane where it constitutes about 20% of the total lipid composition. It is essential for the optimal function of numerous enzymes that are involved in mitochondrial energy metabolism (Wikipedia). Cardiolipin biosynthesis occurs mainly in the mitochondria, but there also exists an alternative synthesis route for CDP-diacylglycerol that takes place in the endoplasmic reticulum. This second route may supplement this pathway. All membrane-localized enzymes are coloured dark green in the image. First, dihydroxyacetone phosphate (or glycerone phosphate) from glycolysis is used by the cytosolic enzyme glycerol-3-phosphate dehydrogenase [NAD(+)] to synthesize sn-glycerol 3-phosphate. Second, the mitochondrial outer membrane enzyme glycerol-3-phosphate acyltransferase esterifies an acyl-group to the sn-1 position of sn-glycerol 3-phosphate to form 1-acyl-sn-glycerol 3-phosphate (lysophosphatidic acid or LPA). Third, the enzyme 1-acyl-sn-glycerol-3-phosphate acyltransferase converts LPA into phosphatidic acid (PA or 1,2-diacyl-sn-glycerol 3-phosphate) by esterifying an acyl-group to the sn-2 position of the glycerol backbone. PA is then transferred to the inner mitochondrial membrane to continue cardiolipin synthesis. Fourth, magnesium-dependent phosphatidate cytidylyltransferase catalyzes the conversion of PA into CDP-diacylglycerol. Fifth, CDP-diacylglycerol--glycerol-3-phosphate 3-phosphatidyltransferase synthesizes phosphatidylglycerophosphate (PGP). Sixth, phosphatidylglycerophosphatase and protein-tyrosine phosphatase dephosphorylates PGP to form phosphatidylglycerol (PG). Last, cardiolipin synthase catalyzes the synthesis of cardiolipin by transferring a phosphatidyl group from a second CDP-diacylglycerol to PG. It requires a divalent metal cation cofactor.

Reactions among these elements
1. Dihydroxyacetone phosphate + NADH => Glycerol 3-phosphate + NAD; catalysed by Glycerol-3-phosphate dehydrogenase [NAD(+)], cytoplasmic (GPD1)
2. Linoleoyl-CoA + Glycerol 3-phosphate => Coenzyme A + LysoPA(18:2(9Z,12Z)/0:0); catalysed by Glycerol-3-phosphate acyltransferase (GPAM), glycerol-3-phosphate acyltransferase
3. LysoPA(18:2(9Z,12Z)/0:0) + Arachidonyl-CoA => PA(18:2(9Z,12Z)/20:4(5Z,8Z,11Z,14Z)) + Coenzyme A; catalysed by 1-Acyl-sn-glycerol-3-phosphate acyltransferase epsilon (AGPAT5)
4. Cytidine triphosphate + PA(18:2(9Z,12Z)/20:4(5Z,8Z,11Z,14Z)) => Pyrophosphate + CDP-DG(18:2(9Z,12Z)/20:4(5Z,8Z,11Z,14Z)); catalysed by Phosphatidate cytidylyltransferase 2 (CDS2)
5. CDP-DG(18:2(9Z,12Z)/20:4(5Z,8Z,11Z,14Z)) + Glycerol 3-phosphate => PGP(18:2(9Z,12Z)/20:4(5Z,8Z,11Z,14Z)) + Cytidine monophosphate; catalysed by CDP-diacylglycerol--glycerol-3-phosphate 3-phosphatidyltransferase, mitochondrial (PGS1)

Proteins
Glycerol-3-phosphate dehydrogenase [NAD(+)], cytoplasmic (GPD1, P21695); 1-Acyl-sn-glycerol-3-phosphate acyltransferase epsilon (AGPAT5, Q9NUQ2); Phosphatidate cytidylyltransferase 2 (CDS2, O95674); CDP-diacylglycerol--glycerol-3-phosphate 3-phosphatidyltransferase, mitochondrial (PGS1, Q32NB8); Phosphatidylglycerophosphatase and protein-tyrosine phosphatase 1 (PTPMT1, Q8WUK0); Cardiolipin synthase (CRLS1, Q9UJA2); Glycerol-3-phosphate acyltransferase

Genes in the diagram
GPAM

Metabolites
Arachidonyl-CoA; CDP-DG(18:2(9Z,12Z)/20:4(5Z,8Z,11Z,14Z)); Coenzyme A; Cytidine monophosphate; Cytidine triphosphate; Dihydroxyacetone phosphate; Glycerol 3-phosphate; Hydrogen Ion; Linoleoyl-CoA; LysoPA(18:2(9Z,12Z)/0:0); NAD; NADH; PA(18:2(9Z,12Z)/20:4(5Z,8Z,11Z,14Z)); PG(16:0/16:0); PGP(18:2(9Z,12Z)/20:4(5Z,8Z,11Z,14Z)); Phosphate; Pyrophosphate; Water

References
PMID 16678169, PMID 21173190, PMID 22409430, PMID 18238778, PMID 16460752